GCA_000297775.1 (dienerlab/2026_strain_course): starch biosynthesis
Organism: an organism or community that the file does not name
9 reactions and 2 genes.

1. alpha-D-Glucose 1-phosphate 1,6-phosphomutase (rxn00704_c0), EC 5.4.2.2
   Glucose-1-phosphate <-> D-glucose-6-phosphate  (cytosol)
   Genes: JH815514_1_109

2. D-glucose-6-phosphate aldose-ketose-isomerase (rxn00558_c0), EC 5.3.1.9
   D-glucose-6-phosphate <-> D-fructose-6-phosphate  (cytosol)
   Genes: JH815514_1_108

3. beta-D-Glucose 6-phosphate ketol-isomerase (rxn02380_c0), EC 5.3.1.9
   beta-D-Glucose 6-phosphate <-> D-fructose-6-phosphate  (cytosol)
   Genes: JH815514_1_108

4. alpha-D-Glucose 6-phosphate ketol-isomerase (rxn01977_c0), EC 5.3.1.9
   D-glucose-6-phosphate <-> beta-D-Glucose 6-phosphate  (cytosol)
   Genes: JH815514_1_108

5. alpha-D-glucose 1,6-phosphomutase (rxn12204_c0), EC 5.4.2.2
   Glucose-1-phosphate <-> beta-D-Glucose 6-phosphate  (cytosol)
   Genes: JH815514_1_109

6. D-Ribose 1,5-phosphomutase (rxn00778_c0), EC 5.4.2.2
   Ribose 1-phosphate <-> ribose-5-phosphate  (cytosol)
   Genes: JH815514_1_109

7. alpha-D-Hexose 1-phosphate 1,6-phosphomutase (rxn02379_c0), EC 5.4.2.2
   alpha-D-Hexose 1-phosphate <-> alpha-D-Hexose 6-phosphate  (cytosol)
   Genes: JH815514_1_109

8. D-Ribose 1,5-phosphomutase (rxn15115_c0), EC 5.4.2.2
   Ribose 1-phosphate <-> alpha-D-Ribose 5-phosphate  (cytosol)
   Genes: JH815514_1_109

9. alpha-D-Glucose 6-phosphate ketol-isomerase (rxn15364_c0), EC 5.3.1.9
   6-O-phosphonato-alpha-D-glucopyranose <-> 6-O-phosphonato-beta-D-fructofuranose  (cytosol)
   Genes: JH815514_1_108